Transport, periplasmatic in Escherichia coli KTE14 (part 6 of 6)
Subsystem of AGORA2 Escherichia coli KTE14, a genome-scale metabolic model of Escherichia coli KTE14, version 2.01. It holds 1156 reactions.

- SCH 57871 [cytosol] => SCH 57871 [periplasm]. beta-glucuronidase reaction product export SCH 57871, periplasmatic, no gene assigned.
- SCH 57871 [extracellular space] <=> SCH 57871 [periplasm]. SCH 57871 diffusion extracellular to periplasm, no gene assigned.
- selenite [extracellular space] <=> selenite [periplasm]. selenite diffusion extracellular to periplasm, no gene assigned.
- selenate [extracellular space] <=> selenate [periplasm]. selenate diffusion extracellular to periplasm, no gene assigned.
- D-serine [extracellular space] <=> D-serine [periplasm]. D-serine diffusion extracellular to periplasm, no gene assigned.
- proton [periplasm] + D-serine [periplasm] <=> proton [cytosol] + D-serine [cytosol]. d_Serine transport via proton symport, periplasmatic, no gene assigned.
- L-serine [extracellular space] <=> L-serine [periplasm]. L-serine diffusion extracellular to periplasm, no gene assigned.
- proton [periplasm] + L-serine [periplasm] => proton [cytosol] + L-serine [cytosol]. Major Facilitator (Mfs) Tcdb:2.A.18.8.1, periplasmatic, no gene assigned.
- L-serine [periplasm] <=> L-serine [cytosol]. Major Facilitator (Mfs) Tcdb:2.A.1.44.1, periplasmatic, no gene assigned.
- Nw 1689 Acyl Glucuronide [extracellular space] <=> Nw 1689 Acyl Glucuronide [periplasm]. Nw 1689 Acyl Glucuronide diffusion extracellular to periplasm, no gene assigned.
- proton [periplasm] + Nw 1689 Acyl Glucuronide [periplasm] => proton [cytosol] + Nw 1689 Acyl Glucuronide [cytosol]. Glucuronate transport in via proton symport Nw 1689 Acyl Glucuronide, periplasmatic, no gene assigned.
- Nw 1689 (N-Dealkylated Safinamide) [cytosol] => Nw 1689 (N-Dealkylated Safinamide) [periplasm]. beta-glucuronidase reaction product export Nw 1689 (N-Dealkylated Safinamide), periplasmatic, no gene assigned.
- Nw 1689 (N-Dealkylated Safinamide) [extracellular space] <=> Nw 1689 (N-Dealkylated Safinamide) [periplasm]. Nw 1689 (N-Dealkylated Safinamide) diffusion extracellular to periplasm, no gene assigned.
- Sulfathiazole Glucuronide [extracellular space] <=> Sulfathiazole Glucuronide [periplasm]. Sulfathiazole Glucuronide diffusion extracellular to periplasm, no gene assigned.
- proton [periplasm] + Sulfathiazole Glucuronide [periplasm] => proton [cytosol] + Sulfathiazole Glucuronide [cytosol]. Glucuronate transport in via proton symport Sulfathiazole Glucuronide, periplasmatic, no gene assigned.
- Sulfathiazole [cytosol] => Sulfathiazole [periplasm]. beta-glucuronidase reaction product export Sulfathiazole, periplasmatic, no gene assigned.
- Sulfathiazole [extracellular space] <=> Sulfathiazole [periplasm]. Sulfathiazole diffusion extracellular to periplasm, no gene assigned.
- Siroheme [extracellular space] <=> Siroheme [periplasm]. Siroheme diffusion extracellular to periplasm, no gene assigned.
- ATP [cytosol] + Water [cytosol] + Siroheme [periplasm] => ADP [cytosol] + proton [cytosol] + hydrogenphosphate [cytosol] + Siroheme [cytosol]. Siroheme transport via ABC system, periplasmatic, no gene assigned.
- simvastatin-acyl-glucuronide [extracellular space] <=> simvastatin-acyl-glucuronide [periplasm]. simvastatin-acyl-glucuronide diffusion extracellular to periplasm, no gene assigned.
- proton [periplasm] + simvastatin-acyl-glucuronide [periplasm] => proton [cytosol] + simvastatin-acyl-glucuronide [cytosol]. Glucuronate transport in via proton symport simvastatin-acyl-glucuronide, periplasmatic, no gene assigned.
- 2-Sulfamoylacetylphenol Glucuronide [extracellular space] <=> 2-Sulfamoylacetylphenol Glucuronide [periplasm]. 2-Sulfamoylacetylphenol Glucuronide diffusion extracellular to periplasm, no gene assigned.
- proton [periplasm] + 2-Sulfamoylacetylphenol Glucuronide [periplasm] => proton [cytosol] + 2-Sulfamoylacetylphenol Glucuronide [cytosol]. Glucuronate transport in via proton symport 2-Sulfamoylacetylphenol Glucuronide, periplasmatic, no gene assigned.
- 2-Sulfamoylacetylphenol [cytosol] => 2-Sulfamoylacetylphenol [periplasm]. beta-glucuronidase reaction product export 2-Sulfamoylacetylphenol, periplasmatic, no gene assigned.
- 2-Sulfamoylacetylphenol [extracellular space] <=> 2-Sulfamoylacetylphenol [periplasm]. 2-Sulfamoylacetylphenol diffusion extracellular to periplasm, no gene assigned.
- simvastatin dihydroxy acid form [cytosol] => simvastatin dihydroxy acid form [periplasm]. beta-glucuronidase reaction product export simvastatin dihydroxy acid form, periplasmatic, no gene assigned.
- simvastatin dihydroxy acid form [extracellular space] <=> simvastatin dihydroxy acid form [periplasm]. simvastatin dihydroxy acid form diffusion extracellular to periplasm, no gene assigned.
- SN38 glucuronide [extracellular space] <=> SN38 glucuronide [periplasm]. SN38 glucuronide diffusion extracellular to periplasm, no gene assigned.
- proton [periplasm] + SN38 glucuronide [periplasm] => proton [cytosol] + SN38 glucuronide [cytosol]. Glucuronate transport in via proton symport SN38 glucuronide, periplasmatic, no gene assigned.
- SN-38 [cytosol] => SN-38 [periplasm]. beta-glucuronidase reaction product export SN-38 (active metabolite of irinotecan), periplasmatic, no gene assigned.
- SN-38 [extracellular space] <=> SN-38 [periplasm]. SN-38 diffusion extracellular to periplasm, no gene assigned.
- sulfate [extracellular space] <=> sulfate [periplasm]. sulfate diffusion extracellular to periplasm, no gene assigned.
- proton [periplasm] + sulfate [periplasm] <=> proton [cytosol] + sulfate [cytosol]. sulfate transport in via proton symport, periplasmatic, no gene assigned.
- ATP [cytosol] + Water [cytosol] + sulfate [periplasm] => ADP [cytosol] + proton [cytosol] + hydrogenphosphate [cytosol] + sulfate [cytosol]. sulfate transport via ABC system, periplasmatic (EC 3.6.3.25), no gene assigned.
- Spermidine [extracellular space] <=> Spermidine [periplasm]. Spermidine diffusion extracellular to periplasm, no gene assigned.
- ATP [cytosol] + Water [cytosol] + Spermidine [periplasm] => ADP [cytosol] + proton [cytosol] + hydrogenphosphate [cytosol] + Spermidine [cytosol]. spermidine transport via ABC system, periplasmatic (EC 3.6.3.31), no gene assigned.
- Sulfinpyrazone Glucuronide [extracellular space] <=> Sulfinpyrazone Glucuronide [periplasm]. Sulfinpyrazone Glucuronide diffusion extracellular to periplasm, no gene assigned.
- proton [periplasm] + Sulfinpyrazone Glucuronide [periplasm] => proton [cytosol] + Sulfinpyrazone Glucuronide [cytosol]. Glucuronate transport in via proton symport Sulfinpyrazone Glucuronide, periplasmatic, no gene assigned.
- Sulfinpyrazone Sulfone Glucuronide [extracellular space] <=> Sulfinpyrazone Sulfone Glucuronide [periplasm]. Sulfinpyrazone Sulfone Glucuronide diffusion extracellular to periplasm, no gene assigned.
- proton [periplasm] + Sulfinpyrazone Sulfone Glucuronide [periplasm] => proton [cytosol] + Sulfinpyrazone Sulfone Glucuronide [cytosol]. Glucuronate transport in via proton symport Sulfinpyrazone Sulfone Glucuronide, periplasmatic, no gene assigned.
- Sulfinpyrazone Sulfone [cytosol] => Sulfinpyrazone Sulfone [periplasm]. beta-glucuronidase reaction product export Sulfinpyrazone Sulfone, periplasmatic, no gene assigned.
- Sulfinpyrazone Sulfone [extracellular space] <=> Sulfinpyrazone Sulfone [periplasm]. Sulfinpyrazone Sulfone diffusion extracellular to periplasm, no gene assigned.
- Sulfinpyrazone [cytosol] => Sulfinpyrazone [periplasm]. beta-glucuronidase reaction product export Sulfinpyrazone, periplasmatic, no gene assigned.
- Sulfinpyrazone [extracellular space] <=> Sulfinpyrazone [periplasm]. Sulfinpyrazone diffusion extracellular to periplasm, no gene assigned.
- Sitagliptin M3 (Ether Glucuronide Conjugate Of A Hydroxylated Derivative) [extracellular space] <=> Sitagliptin M3 (Ether Glucuronide Conjugate Of A Hydroxylated Derivative) [periplasm]. Sitagliptin M3 (Ether Glucuronide Conjugate Of A Hydroxylated Derivative) diffusion extracellular to periplasm, no gene assigned.
- proton [periplasm] + Sitagliptin M3 (Ether Glucuronide Conjugate Of A Hydroxylated Derivative) [periplasm] => proton [cytosol] + Sitagliptin M3 (Ether Glucuronide Conjugate Of A Hydroxylated Derivative) [cytosol]. Glucuronate transport in via proton symport Sitagliptin M3 (Ether Glucuronide Conjugate Of A Hydroxylated Derivative), periplasm... <Preview truncated at 128 characters>, no gene assigned.
- Sitagliptin M4 (N-Carbomyl Glucuronide Conjugate) [extracellular space] <=> Sitagliptin M4 (N-Carbomyl Glucuronide Conjugate) [periplasm]. Sitagliptin M4 (N-Carbomyl Glucuronide Conjugate) diffusion extracellular to periplasm, no gene assigned.
- proton [periplasm] + Sitagliptin M4 (N-Carbomyl Glucuronide Conjugate) [periplasm] => proton [cytosol] + Sitagliptin M4 (N-Carbomyl Glucuronide Conjugate) [cytosol]. Glucuronate transport in via proton symport Sitagliptin M4 (N-Carbomyl Glucuronide Conjugate), periplasmatic, no gene assigned.
- Sitagliptin [cytosol] => Sitagliptin [periplasm]. beta-glucuronidase reaction product export Sitagliptin, periplasmatic, no gene assigned.
- Sitagliptin [extracellular space] <=> Sitagliptin [periplasm]. Sitagliptin diffusion extracellular to periplasm, no gene assigned.
- Stachyose [extracellular space] <=> Stachyose [periplasm]. Stachyose diffusion extracellular to periplasm, no gene assigned.
- ATP [cytosol] + Water [cytosol] + Stachyose [periplasm] => ADP [cytosol] + proton [cytosol] + hydrogenphosphate [cytosol] + Stachyose [cytosol]. stachyose transport via ABC system (import), periplasmatic, no gene assigned.
- Sucrose [extracellular space] <=> Sucrose [periplasm]. Sucrose diffusion extracellular to periplasm, no gene assigned.
- Phosphoenolpyruvate [cytosol] + Sucrose [periplasm] => Pyruvate [cytosol] + Sucrose 6-phosphate [cytosol]. sucrose transport via PEP:Pyr PTS, periplasmatic, no gene assigned.
- sulfoacetate [extracellular space] <=> sulfoacetate [periplasm]. sulfoacetate diffusion extracellular to periplasm, no gene assigned.
- ATP [cytosol] + Water [cytosol] + sulfoacetate [periplasm] => ADP [cytosol] + proton [cytosol] + hydrogenphosphate [cytosol] + sulfoacetate [cytosol]. sulfoacetate transport via ABC system, periplasmatic, no gene assigned.
- S-4-Hydroxywarfarin Glucuronate [extracellular space] <=> S-4-Hydroxywarfarin Glucuronate [periplasm]. S-4-Hydroxywarfarin Glucuronate diffusion extracellular to periplasm, no gene assigned.
- S-4-Hydroxywarfarin Glucuronate [periplasm] + proton [periplasm] => S-4-Hydroxywarfarin Glucuronate [cytosol] + proton [cytosol]. Glucuronate transport in via proton symport S-4-Hydroxywarfarin Glucuronate, periplasmatic, no gene assigned.
- S-4-Hydroxywarfarin [cytosol] => S-4-Hydroxywarfarin [periplasm]. beta-glucuronidase reaction product export S-4-Hydroxywarfarin, periplasmatic, no gene assigned.
- S-4-Hydroxywarfarin [extracellular space] <=> S-4-Hydroxywarfarin [periplasm]. S-4-Hydroxywarfarin diffusion extracellular to periplasm, no gene assigned.
- S-6-Hydroxywarfarin Glucuronate [extracellular space] <=> S-6-Hydroxywarfarin Glucuronate [periplasm]. S-6-Hydroxywarfarin Glucuronate diffusion extracellular to periplasm, no gene assigned.
- S-6-Hydroxywarfarin Glucuronate [periplasm] + proton [periplasm] => S-6-Hydroxywarfarin Glucuronate [cytosol] + proton [cytosol]. Glucuronate transport in via proton symport S-6-Hydroxywarfarin Glucuronate, periplasmatic, no gene assigned.
- S-6-Hydroxywarfarin [cytosol] => S-6-Hydroxywarfarin [periplasm]. beta-glucuronidase reaction product export S-6-Hydroxywarfarin, periplasmatic, no gene assigned.
- S-6-Hydroxywarfarin [extracellular space] <=> S-6-Hydroxywarfarin [periplasm]. S-6-Hydroxywarfarin diffusion extracellular to periplasm, no gene assigned.
- D-Tagaturonate [extracellular space] <=> D-Tagaturonate [periplasm]. D-Tagaturonate diffusion extracellular to periplasm, no gene assigned.
- ATP [cytosol] + Water [cytosol] + D-Tagaturonate [periplasm] => ADP [cytosol] + proton [cytosol] + hydrogenphosphate [cytosol] + D-Tagaturonate [cytosol]. D-Tagaturonate transport via ABC system, periplasmatic, no gene assigned.
- N-(2-Methyl-3-Chlorophenyl)-Anthranilic Acid [extracellular space] <=> N-(2-Methyl-3-Chlorophenyl)-Anthranilic Acid [periplasm]. N-(2-Methyl-3-Chlorophenyl)-Anthranilic Acid diffusion extracellular to periplasm, no gene assigned.
- proton [periplasm] + N-(2-Methyl-3-Chlorophenyl)-Anthranilic Acid [periplasm] => proton [cytosol] + N-(2-Methyl-3-Chlorophenyl)-Anthranilic Acid [cytosol]. Glucuronate transport in via proton symport N-(2-Methyl-3-Chlorophenyl)-Anthranilic Acid, periplasmatic, no gene assigned.
- Taurine [extracellular space] <=> Taurine [periplasm]. Taurine diffusion extracellular to periplasm, no gene assigned.
- ATP [cytosol] + Water [cytosol] + Taurine [periplasm] => ADP [cytosol] + proton [cytosol] + hydrogenphosphate [cytosol] + Taurine [cytosol]. taurine transport via ABC system, periplasmatic (EC 3.6.3.36), no gene assigned.
- taurocholate [extracellular space] <=> taurocholate [periplasm]. Taurocholate diffusion extracellular to periplasm, no gene assigned.
- taurochenodeoxycholate [extracellular space] <=> taurochenodeoxycholate [periplasm]. taurochenodeoxycholate diffusion extracellular to periplasm, no gene assigned.
- Taurodeoxycholic acid [extracellular space] <=> Taurodeoxycholic acid [periplasm]. Taurodeoxycholic acid diffusion extracellular to periplasm, no gene assigned.
- Troglitazone Glucuronide [extracellular space] <=> Troglitazone Glucuronide [periplasm]. Troglitazone Glucuronide diffusion extracellular to periplasm, no gene assigned.
- proton [periplasm] + Troglitazone Glucuronide [periplasm] => proton [cytosol] + Troglitazone Glucuronide [cytosol]. Glucuronate transport in via proton symport Troglitazone Glucuronide, periplasmatic, no gene assigned.
- Troglitazone [cytosol] => Troglitazone [periplasm]. beta-glucuronidase reaction product export Troglitazone, periplasmatic, no gene assigned.
- Troglitazone [extracellular space] <=> Troglitazone [periplasm]. Troglitazone diffusion extracellular to periplasm, no gene assigned.
- 5,6,7,8-Tetrahydrofolate [cytosol] => 5,6,7,8-Tetrahydrofolate [periplasm]. Tetrahydrofolate secretion, periplasmatic, no gene assigned.
- 5,6,7,8-Tetrahydrofolate [extracellular space] <=> 5,6,7,8-Tetrahydrofolate [periplasm]. 5,6,7,8-Tetrahydrofolate diffusion extracellular to periplasm, no gene assigned.
- Thiamin [extracellular space] <=> Thiamin [periplasm]. Thiamin diffusion extracellular to periplasm, no gene assigned.
- ATP [cytosol] + Water [cytosol] + Thiamin [periplasm] => ADP [cytosol] + proton [cytosol] + hydrogenphosphate [cytosol] + Thiamin [cytosol]. thiamine transport via ABC system, periplasmatic, no gene assigned.
- Thiamin [cytosol] => Thiamin [periplasm]. Thiamine export via diffusion, periplasmatic, no gene assigned.
- L-threonine [extracellular space] <=> L-threonine [periplasm]. L-threonine diffusion extracellular to periplasm, no gene assigned.
- proton [periplasm] + L-threonine [periplasm] <=> proton [cytosol] + L-threonine [cytosol]. L-threonine reversible transport via proton symport, periplasmatic, no gene assigned.
- thiomethyl-sulphoxide-conjugate-acetaminophen [cytosol] => thiomethyl-sulphoxide-conjugate-acetaminophen [periplasm]. beta-glucuronidase reaction product export thiomethyl-sulphoxide-conjugate-acetaminophen, periplasmatic, no gene assigned.
- thiomethyl-sulphoxide-conjugate-acetaminophen [extracellular space] <=> thiomethyl-sulphoxide-conjugate-acetaminophen [periplasm]. thiomethyl-sulphoxide-conjugate-acetaminophen diffusion extracellular to periplasm, no gene assigned.
- Thymidine [extracellular space] <=> Thymidine [periplasm]. Thymidine diffusion extracellular to periplasm, no gene assigned.
- proton [periplasm] + Thymidine [periplasm] <=> proton [cytosol] + Thymidine [cytosol]. Thymidine Transport in via Proton Symport Reversible, periplasmatic, no gene assigned.
- Sodium [periplasm] + Thymidine [periplasm] => Sodium [cytosol] + Thymidine [cytosol]. Thymidine Transport in via Sodium Symport, periplasmatic, no gene assigned.
- Tolfenamic Acid 1A [cytosol] => Tolfenamic Acid 1A [periplasm]. beta-glucuronidase reaction product export Tolfenamic Acid 1A, periplasmatic, no gene assigned.
- Tolfenamic Acid 1A [extracellular space] <=> Tolfenamic Acid 1A [periplasm]. Tolfenamic Acid 1A diffusion extracellular to periplasm, no gene assigned.
- Tolfenamic Acid 1B [cytosol] => Tolfenamic Acid 1B [periplasm]. beta-glucuronidase reaction product export Tolfenamic Acid 1B, periplasmatic, no gene assigned.
- Tolfenamic Acid 1B [extracellular space] <=> Tolfenamic Acid 1B [periplasm]. Tolfenamic Acid 1B diffusion extracellular to periplasm, no gene assigned.
- Tolfenamic Acid 1X [cytosol] => Tolfenamic Acid 1X [periplasm]. beta-glucuronidase reaction product export Tolfenamic Acid 1X, periplasmatic, no gene assigned.
- Tolfenamic Acid 1X [extracellular space] <=> Tolfenamic Acid 1X [periplasm]. Tolfenamic Acid 1X diffusion extracellular to periplasm, no gene assigned.
- Tolfenamic Acid 2A [cytosol] => Tolfenamic Acid 2A [periplasm]. beta-glucuronidase reaction product export Tolfenamic Acid 2A, periplasmatic, no gene assigned.
- Tolfenamic Acid 2A [extracellular space] <=> Tolfenamic Acid 2A [periplasm]. Tolfenamic Acid 2A diffusion extracellular to periplasm, no gene assigned.
- Tolfenamic Acid 2 [cytosol] => Tolfenamic Acid 2 [periplasm]. beta-glucuronidase reaction product export Tolfenamic Acid 2, periplasmatic, no gene assigned.
- Tolfenamic Acid 2 [extracellular space] <=> Tolfenamic Acid 2 [periplasm]. Tolfenamic Acid 2 diffusion extracellular to periplasm, no gene assigned.
- Tolfenamic Acid 3 [cytosol] => Tolfenamic Acid 3 [periplasm]. beta-glucuronidase reaction product export Tolfenamic Acid 3, periplasmatic, no gene assigned.
- Tolfenamic Acid 3 [extracellular space] <=> Tolfenamic Acid 3 [periplasm]. Tolfenamic Acid 3 diffusion extracellular to periplasm, no gene assigned.
- Tolfenamic Acid 4 [cytosol] => Tolfenamic Acid 4 [periplasm]. beta-glucuronidase reaction product export Tolfenamic Acid 4, periplasmatic, no gene assigned.
- Tolfenamic Acid 4 [extracellular space] <=> Tolfenamic Acid 4 [periplasm]. Tolfenamic Acid 4 diffusion extracellular to periplasm, no gene assigned.
- N-(2-Hydroxymethyl-3-Chlorophenyl)-Anthranilic Acid [extracellular space] <=> N-(2-Hydroxymethyl-3-Chlorophenyl)-Anthranilic Acid [periplasm]. N-(2-Hydroxymethyl-3-Chlorophenyl)-Anthranilic Acid  diffusion extracellular to periplasm, no gene assigned.
- proton [periplasm] + N-(2-Hydroxymethyl-3-Chlorophenyl)-Anthranilic Acid [periplasm] => proton [cytosol] + N-(2-Hydroxymethyl-3-Chlorophenyl)-Anthranilic Acid [cytosol]. Glucuronate transport in via proton symport N-(2-Hydroxymethyl-3-Chlorophenyl)-Anthranilic Acid, periplasmatic, no gene assigned.
- N-(2-Hydroxymethyl-3-Chloro-4-Hydroxyphenyl)-Anthranilic Acid [extracellular space] <=> N-(2-Hydroxymethyl-3-Chloro-4-Hydroxyphenyl)-Anthranilic Acid [periplasm]. N-(2-Hydroxymethyl-3-Chloro-4-Hydroxyphenyl)-Anthranilic Acid  diffusion extracellular to periplasm, no gene assigned.
- proton [periplasm] + N-(2-Hydroxymethyl-3-Chloro-4-Hydroxyphenyl)-Anthranilic Acid [periplasm] => proton [cytosol] + N-(2-Hydroxymethyl-3-Chloro-4-Hydroxyphenyl)-Anthranilic Acid [cytosol]. Glucuronate transport in via proton symport N-(2-Hydroxymethyl-3-Chloro-4-Hydroxyphenyl)-Anthranilic Acid, periplasmatic, no gene assigned.
- N-(2-Formyl-3-Chlorophenyl) Anthranilic Acid [extracellular space] <=> N-(2-Formyl-3-Chlorophenyl) Anthranilic Acid [periplasm]. N-(2-Formyl-3-Chlorophenyl) Anthranilic Acid  diffusion extracellular to periplasm, no gene assigned.
- proton [periplasm] + N-(2-Formyl-3-Chlorophenyl) Anthranilic Acid [periplasm] => proton [cytosol] + N-(2-Formyl-3-Chlorophenyl) Anthranilic Acid [cytosol]. Glucuronate transport in via proton symport N-(2-Formyl-3-Chlorophenyl) Anthranilic Acid, periplasmatic, no gene assigned.
- Tolfenamic Acid M4A [extracellular space] <=> Tolfenamic Acid M4A [periplasm]. Tolfenamic Acid M4A diffusion extracellular to periplasm, no gene assigned.
- proton [periplasm] + Tolfenamic Acid M4A [periplasm] => proton [cytosol] + Tolfenamic Acid M4A [cytosol]. Glucuronate transport in via proton symport Tolfenamic Acid M4A, periplasmatic, no gene assigned.
- N-(2-Methyl-3- Chloro-4-Hydroxyphenyl)-Anthranilic Acid [extracellular space] <=> N-(2-Methyl-3- Chloro-4-Hydroxyphenyl)-Anthranilic Acid [periplasm]. N-(2-Methyl-3- Chloro-4-Hydroxyphenyl)-Anthranilic Acid  diffusion extracellular to periplasm, no gene assigned.
- proton [periplasm] + N-(2-Methyl-3- Chloro-4-Hydroxyphenyl)-Anthranilic Acid [periplasm] => proton [cytosol] + N-(2-Methyl-3- Chloro-4-Hydroxyphenyl)-Anthranilic Acid [cytosol]. Glucuronate transport in via proton symport N-(2-Methyl-3- Chloro-4-Hydroxyphenyl)-Anthranilic Acid, periplasmatic, no gene assigned.
- Tolfenamic Acid M5A [extracellular space] <=> Tolfenamic Acid M5A [periplasm]. Tolfenamic Acid M5A diffusion extracellular to periplasm, no gene assigned.
- proton [periplasm] + Tolfenamic Acid M5A [periplasm] => proton [cytosol] + Tolfenamic Acid M5A [cytosol]. Glucuronate transport in via proton symport Tolfenamic Acid M5A, periplasmatic, no gene assigned.
- Tolfenamic Acid M5B [extracellular space] <=> Tolfenamic Acid M5B [periplasm]. Tolfenamic Acid M5B diffusion extracellular to periplasm, no gene assigned.
- proton [periplasm] + Tolfenamic Acid M5B [periplasm] => proton [cytosol] + Tolfenamic Acid M5B [cytosol]. Glucuronate transport in via proton symport Tolfenamic Acid M5B, periplasmatic, no gene assigned.
- N-(2-Methyl-3-Chloro-5-Hydroxyphenyl)-Anthranilic Acid [extracellular space] <=> N-(2-Methyl-3-Chloro-5-Hydroxyphenyl)-Anthranilic Acid [periplasm]. N-(2-Methyl-3-Chloro-5-Hydroxyphenyl)-Anthranilic Acid  diffusion extracellular to periplasm, no gene assigned.
- proton [periplasm] + N-(2-Methyl-3-Chloro-5-Hydroxyphenyl)-Anthranilic Acid [periplasm] => proton [cytosol] + N-(2-Methyl-3-Chloro-5-Hydroxyphenyl)-Anthranilic Acid [cytosol]. Glucuronate transport in via proton symport N-(2-Methyl-3-Chloro-5-Hydroxyphenyl)-Anthranilic Acid, periplasmatic, no gene assigned.
- N-(2-Methyl-3-Chloro-5-Hydroxyphenyl)-Anthranilic Acid [cytosol] => N-(2-Methyl-3-Chloro-5-Hydroxyphenyl)-Anthranilic Acid [periplasm]. beta-glucuronidase reaction product export N-(2-Methyl-3-Chloro-5-Hydroxyphenyl)-Anthranilic Acid, periplasmatic, no gene assigned.
- N-(2-Carboxy-3-Chlorophenyl)-Anthranilic Acid [extracellular space] <=> N-(2-Carboxy-3-Chlorophenyl)-Anthranilic Acid [periplasm]. N-(2-Carboxy-3-Chlorophenyl)-Anthranilic Acid  diffusion extracellular to periplasm, no gene assigned.
- proton [periplasm] + N-(2-Carboxy-3-Chlorophenyl)-Anthranilic Acid [periplasm] => proton [cytosol] + N-(2-Carboxy-3-Chlorophenyl)-Anthranilic Acid [cytosol]. Glucuronate transport in via proton symport N-(2-Carboxy-3-Chlorophenyl)-Anthranilic Acid, periplasmatic, no gene assigned.
- N-(2-Methyl-3-Chloro-4-Metoxyphenyl)-Anthranilic Acid [extracellular space] <=> N-(2-Methyl-3-Chloro-4-Metoxyphenyl)-Anthranilic Acid [periplasm]. N-(2-Methyl-3-Chloro-4-Metoxyphenyl)-Anthranilic Acid  diffusion extracellular to periplasm, no gene assigned.
- proton [periplasm] + N-(2-Methyl-3-Chloro-4-Metoxyphenyl)-Anthranilic Acid [periplasm] => proton [cytosol] + N-(2-Methyl-3-Chloro-4-Metoxyphenyl)-Anthranilic Acid [cytosol]. Glucuronate transport in via proton symport N-(2-Methyl-3-Chloro-4-Metoxyphenyl)-Anthranilic Acid, periplasmatic, no gene assigned.
- Tolfenamic Acid [cytosol] => Tolfenamic Acid [periplasm]. beta-glucuronidase reaction product export Tolfenamic Acid, periplasmatic, no gene assigned.
- Tolfenamic Acid [extracellular space] <=> Tolfenamic Acid [periplasm]. Tolfenamic Acid diffusion extracellular to periplasm, no gene assigned.
- Telmisartan Glucuronide [extracellular space] <=> Telmisartan Glucuronide [periplasm]. Telmisartan Glucuronide diffusion extracellular to periplasm, no gene assigned.
- proton [periplasm] + Telmisartan Glucuronide [periplasm] => proton [cytosol] + Telmisartan Glucuronide [cytosol]. Glucuronate transport in via proton symport Telmisartan Glucuronide, periplasmatic, no gene assigned.
- Telmisartan [cytosol] => Telmisartan [periplasm]. beta-glucuronidase reaction product export Telmisartan, periplasmatic, no gene assigned.
- Telmisartan [extracellular space] <=> Telmisartan [periplasm]. Telmisartan diffusion extracellular to periplasm, no gene assigned.
- thiomethyl-conjugate-acetaminophen [cytosol] => thiomethyl-conjugate-acetaminophen [periplasm]. beta-glucuronidase reaction product export thiomethyl-conjugate-acetaminophen, periplasmatic, no gene assigned.
- thiomethyl-conjugate-acetaminophen [extracellular space] <=> thiomethyl-conjugate-acetaminophen [periplasm]. thiomethyl-conjugate-acetaminophen diffusion extracellular to periplasm, no gene assigned.
- Trimethylamine N-oxide [extracellular space] <=> Trimethylamine N-oxide [periplasm]. Trimethylamine N-oxide diffusion extracellular to periplasm, no gene assigned.
- trimethylamine [extracellular space] <=> trimethylamine [periplasm]. trimethylamine diffusion extracellular to periplasm, no gene assigned.
- Tolcapone N-Acetyl Amino Glucuronide [extracellular space] <=> Tolcapone N-Acetyl Amino Glucuronide [periplasm]. Tolcapone N-Acetyl Amino Glucuronide diffusion extracellular to periplasm, no gene assigned.
- proton [periplasm] + Tolcapone N-Acetyl Amino Glucuronide [periplasm] => proton [cytosol] + Tolcapone N-Acetyl Amino Glucuronide [cytosol]. Glucuronate transport in via proton symport Tolcapone N-Acetyl Amino Glucuronide, periplasmatic, no gene assigned.
- Tolcapone N-Acetyl Amino Metabolite [cytosol] => Tolcapone N-Acetyl Amino Metabolite [periplasm]. beta-glucuronidase reaction product export Tolcapone N-Acetyl Amino Metabolite, periplasmatic, no gene assigned.
- Tolcapone N-Acetyl Amino Metabolite [extracellular space] <=> Tolcapone N-Acetyl Amino Metabolite [periplasm]. Tolcapone N-Acetyl Amino Metabolite diffusion extracellular to periplasm, no gene assigned.
- Tolcapone Amine Glucuronide [extracellular space] <=> Tolcapone Amine Glucuronide [periplasm]. Tolcapone Amine Glucuronide diffusion extracellular to periplasm, no gene assigned.
- proton [periplasm] + Tolcapone Amine Glucuronide [periplasm] => proton [cytosol] + Tolcapone Amine Glucuronide [cytosol]. Glucuronate transport in via proton symport Tolcapone Amine Glucuronide, periplasmatic, no gene assigned.
- Tolcapone Amine Derivative [cytosol] => Tolcapone Amine Derivative [periplasm]. beta-glucuronidase reaction product export Tolcapone Amine Derivative, periplasmatic, no gene assigned.
- Tolcapone Amine Derivative [extracellular space] <=> Tolcapone Amine Derivative [periplasm]. Tolcapone Amine Derivative diffusion extracellular to periplasm, no gene assigned.
- Tolcapone 3-Beta-D-Glucuronide [extracellular space] <=> Tolcapone 3-Beta-D-Glucuronide [periplasm]. Tolcapone 3-Beta-D-Glucuronide diffusion extracellular to periplasm, no gene assigned.
- proton [periplasm] + Tolcapone 3-Beta-D-Glucuronide [periplasm] => proton [cytosol] + Tolcapone 3-Beta-D-Glucuronide [cytosol]. Glucuronate transport in via proton symport Tolcapone 3-Beta-D-Glucuronide, periplasmatic, no gene assigned.
- Tolcapone [cytosol] => Tolcapone [periplasm]. beta-glucuronidase reaction product export Tolcapone?Ñ?è, periplasmatic, no gene assigned.
- Tolcapone [extracellular space] <=> Tolcapone [periplasm]. Tolcapone?Ñ?è diffusion extracellular to periplasm, no gene assigned.
- Tempol Hydroxylamine [cytosol] => Tempol Hydroxylamine [periplasm]. beta-glucuronidase reaction product export Tempol Hydroxylamine, periplasmatic, no gene assigned.
- Tempol Hydroxylamine [extracellular space] <=> Tempol Hydroxylamine [periplasm]. Tempol Hydroxylamine diffusion extracellular to periplasm, no gene assigned.
- Tempol 1-O-Glucuronide And 4-O-Glucoside [extracellular space] <=> Tempol 1-O-Glucuronide And 4-O-Glucoside [periplasm]. Tempol 1-O-Glucuronide And 4-O-Glucoside diffusion extracellular to periplasm, no gene assigned.
- proton [periplasm] + Tempol 1-O-Glucuronide And 4-O-Glucoside [periplasm] => proton [cytosol] + Tempol 1-O-Glucuronide And 4-O-Glucoside [cytosol]. Glucuronate transport in via proton symport Tempol 1-O-Glucuronide And 4-O-Glucoside, periplasmatic, no gene assigned.
- Tempol 4-O-Glucuronide [extracellular space] <=> Tempol 4-O-Glucuronide [periplasm]. Tempol 4-O-Glucuronide diffusion extracellular to periplasm, no gene assigned.
- proton [periplasm] + Tempol 4-O-Glucuronide [periplasm] => proton [cytosol] + Tempol 4-O-Glucuronide [cytosol]. Glucuronate transport in via proton symport Tempol 4-O-Glucuronide, periplasmatic, no gene assigned.
- Tempol 4-O-Glucoside [cytosol] => Tempol 4-O-Glucoside [periplasm]. beta-glucuronidase reaction product export Tempol 4-O-Glucoside, periplasmatic, no gene assigned.
- Tempol 4-O-Glucoside [extracellular space] <=> Tempol 4-O-Glucoside [periplasm]. Tempol 4-O-Glucoside diffusion extracellular to periplasm, no gene assigned.
- Trehalose [extracellular space] <=> Trehalose [periplasm]. Trehalose diffusion extracellular to periplasm, no gene assigned.
- Phosphoenolpyruvate [cytosol] + Trehalose [periplasm] => Pyruvate [cytosol] + alpha,alpha-Trehalose 6-phosphate [cytosol]. trehalose transport via PEP:Pyr PTS, periplasmatic (EC 2.7.1.69), no gene assigned.
- L-tryptophan [extracellular space] <=> L-tryptophan [periplasm]. L-tryptophan diffusion extracellular to periplasm, no gene assigned.
- proton [periplasm] + L-tryptophan [periplasm] <=> proton [cytosol] + L-tryptophan [cytosol]. L-tryptophan reversible transport via proton symport, periplasmatic, no gene assigned.
- thiomethyl-sulphoxide-acetaminophen-glucuronide [extracellular space] <=> thiomethyl-sulphoxide-acetaminophen-glucuronide [periplasm]. thiomethyl-sulphoxide-acetaminophen-glucuronide diffusion extracellular to periplasm, no gene assigned.
- proton [periplasm] + thiomethyl-sulphoxide-acetaminophen-glucuronide [periplasm] => proton [cytosol] + thiomethyl-sulphoxide-acetaminophen-glucuronide [cytosol]. Glucuronate transport in via proton symport thiomethyl-sulphoxide-acetaminophen-glucuronide, periplasmatic, no gene assigned.
- thiosulfate(2-) [extracellular space] <=> thiosulfate(2-) [periplasm]. thiosulfate(2-) diffusion extracellular to periplasm, no gene assigned.
- ATP [cytosol] + Water [cytosol] + thiosulfate(2-) [periplasm] => ADP [cytosol] + proton [cytosol] + hydrogenphosphate [cytosol] + thiosulfate(2-) [cytosol]. thiosulfate transport via ABC system, periplasmatic (EC 3.6.3.25), no gene assigned.
- tetradecanoate (n-C14:0) [extracellular space] <=> tetradecanoate (n-C14:0) [periplasm]. tetradecanoate (n-C14:0) diffusion extracellular to periplasm, no gene assigned.
- proton [periplasm] + tetradecanoate (n-C14:0) [periplasm] => proton [cytosol] + tetradecanoate (n-C14:0) [cytosol]. Tetradecanoate transport via proton symport, periplasmatic, no gene assigned.
- L-tyrosine [extracellular space] <=> L-tyrosine [periplasm]. L-tyrosine diffusion extracellular to periplasm, no gene assigned.
- proton [periplasm] + L-tyrosine [periplasm] <=> proton [cytosol] + L-tyrosine [cytosol]. L-tyrosine reversible transport via proton symport, periplasmatic, no gene assigned.
- uracil [extracellular space] <=> uracil [periplasm]. uracil diffusion extracellular to periplasm, no gene assigned.
- proton [periplasm] + uracil [periplasm] => proton [cytosol] + uracil [cytosol]. uracil transport in via proton symport, periplasmatic, no gene assigned.
- Uridine [extracellular space] <=> Uridine [periplasm]. Uridine diffusion extracellular to periplasm, no gene assigned.
- proton [periplasm] + Uridine [periplasm] <=> proton [cytosol] + Uridine [cytosol]. Uridine Transport in via Proton Symport Reversible, periplasmatic, no gene assigned.
- Sodium [periplasm] + Uridine [periplasm] => Sodium [cytosol] + Uridine [cytosol]. Uridine Transport in via Sodium Symport, periplasmatic, no gene assigned.
- L-valine [extracellular space] <=> L-valine [periplasm]. L-valine diffusion extracellular to periplasm, no gene assigned.
- ATP [cytosol] + Water [cytosol] + L-valine [periplasm] => ADP [cytosol] + proton [cytosol] + hydrogenphosphate [cytosol] + L-valine [cytosol]. L-valine transport via ABC system, periplasmatic, no gene assigned.
- proton [periplasm] + L-valine [periplasm] <=> proton [cytosol] + L-valine [cytosol]. L-valine reversible transport via proton symport, periplasmatic, no gene assigned.
- Xanthine [extracellular space] <=> Xanthine [periplasm]. Xanthine diffusion extracellular to periplasm, no gene assigned.
- proton [periplasm] + Xanthine [periplasm] => proton [cytosol] + Xanthine [cytosol]. xanthine transport in via proton symport, periplasmatic, no gene assigned.
- xanthosine [extracellular space] <=> xanthosine [periplasm]. xanthosine diffusion extracellular to periplasm, no gene assigned.
- proton [periplasm] + xanthosine [periplasm] <=> proton [cytosol] + xanthosine [cytosol]. Xanthosine transport via proton symport (periplasm), periplasmatic, no gene assigned.
- aldehydo-D-xylose [extracellular space] <=> aldehydo-D-xylose [periplasm]. aldehydo-D-xylose diffusion extracellular to periplasm, no gene assigned.
- ATP [cytosol] + Water [cytosol] + aldehydo-D-xylose [periplasm] => ADP [cytosol] + proton [cytosol] + hydrogenphosphate [cytosol] + aldehydo-D-xylose [cytosol]. D-xylose transport via ABC system, periplasmatic, no gene assigned.
- aldehydo-D-xylose [periplasm] <=> aldehydo-D-xylose [cytosol]. D-Xylose Reversible Transport, periplasmatic, no gene assigned.
- Zinc [extracellular space] <=> Zinc [periplasm]. Zinc diffusion extracellular to periplasm, no gene assigned.
- ATP [cytosol] + Water [cytosol] + Zinc [periplasm] => ADP [cytosol] + proton [cytosol] + hydrogenphosphate [cytosol] + Zinc [cytosol]. zinc transport via ABC system, periplasmatic (EC 3.6.3.5), no gene assigned.